iSF1195 (SBRG/bigg_models): Oxidative Phosphorylation
Organism: an organism or community that the file does not name
49 reactions and 77 genes.

1. ATP synthase (four protons for one ATP) (periplasm) (ATPS4rpp), EC 3.6.3.14
   Phosphate [cytosol] + 4 H+ [periplasm] + ADP [cytosol] <-> ATP [cytosol] + 3 H+ [cytosol] + H2O [cytosol]
   Genes: ((SF3816 and SF3817 and SF3818) and (SF3811 and SF3812 and SF3813 and SF3814 and SF3815) and SF3819) or ((SF3816 and SF3817 and SF3818) and (SF3811 and SF3812 and SF3813 and SF3814 and SF3815))

2. Gamma-butyrobetainyl-CoA: carnitine CoA transferase (CRNBTCT), EC 2.8.3.21
   L-Carnitine + gamma-butyrobetainyl-CoA <-> gamma-butyrobetaine + L-Carnitinyl-CoA  (cytosol)
   Genes: SF0035

3. Carnitine-CoA racemase (CRNCAR), EC 5.1.1
   L-Carnitinyl-CoA <-> D-carnitinyl-CoA  (cytosol)
   Genes: SF0033

4. Crotonobetainyl-CoA: carnitine CoA transferase (CRNCBCT), EC 2.8.3.21
   L-Carnitine + crotonobetainyl-CoA <-> L-Carnitinyl-CoA + crotonobetaine  (cytosol)
   Genes: SF0035

5. Carnityl-CoA dehydratse (CRNCDH), EC 4.2.1.149
   L-Carnitinyl-CoA <-> H2O + crotonobetainyl-CoA  (cytosol)
   Genes: SF0033

6. Crotonobetaine-CoA Ligase (CTBTCAL2)
   CoA + crotonobetaine + ATP -> Phosphate + crotonobetainyl-CoA + ADP  (cytosol)
   Genes: SF0034

7. Carnitine-CoA Ligase (CRNCAL2)
   L-Carnitine + CoA + ATP -> Phosphate + L-Carnitinyl-CoA + ADP  (cytosol)
   Genes: SF0034

8. D-Carnitine-CoA Ligase (CRNDCAL2)
   CoA + D-Carnitine + ATP -> Phosphate + D-carnitinyl-CoA + ADP  (cytosol)
   Genes: SF0034

9. Cytochrome oxidase bd (ubiquinol-8: 2 protons) (periplasm) (CYTBDpp)
   0.5 O2 [cytosol] + 2 H+ [cytosol] + Ubiquinol-8 [cytosol] -> Ubiquinone-8 [cytosol] + H2O [cytosol] + 2 H+ [periplasm]
   Genes: SF0980 and SF0981

10. Formate dehydrogenase (quinone-8) (periplasm) (FDH4pp)
   Formate [periplasm] + Ubiquinone-8 [cytosol] + 2 H+ [cytosol] -> CO2 [periplasm] + Ubiquinol-8 [cytosol] + H+ [periplasm]
   Genes: (SF3968 and SF3969 and SF1751) or (SF1751 and SF1750 and SF1749)

11. Glycerol-3-phosphate dehydrogenase (ubiquinone-8) (G3PD5)
   Glycerol 3-phosphate + Ubiquinone-8 -> Ubiquinol-8 + Dihydroxyacetone phosphate  (cytosol)
   Genes: (SF2323 and SF2324 and SF2325) or SF3448

12. Glucose dehydrogenase (ubiquinone-8 as acceptor) (periplasm) (GLCDpp)
   D-Glucose [periplasm] + H2O [periplasm] + Ubiquinone-8 [cytosol] -> D-Gluconate [periplasm] + H+ [periplasm] + Ubiquinol-8 [cytosol]
   Genes: SF0121 or SF0787

13. Hydrogenase (ubiquinone-8: 2 protons) (periplasm) (HYD1pp)
   H2 [cytosol] + 2 H+ [cytosol] + Ubiquinone-8 [cytosol] -> Ubiquinol-8 [cytosol] + 2 H+ [periplasm]
   Genes: (SF0973 and SF0974 and SF0975) or (SF3041 and SF3042 and SF3043 and SF3044)

14. L-LACD2
   Ubiquinone-8 + L-Lactate -> Ubiquinol-8 + Pyruvate  (cytosol)
   Genes: SF3644 or (SF0260 and SF0259 and SF0258)

15. Pyruvate oxidase (POX)
   H2O + Ubiquinone-8 + Pyruvate -> Ubiquinol-8 + CO2 + Acetate  (cytosol)
   Genes: SF0826

16. D-lactate dehydrogenase (LDH_D2)
   Ubiquinone-8 + D-Lactate -> Ubiquinol-8 + Pyruvate  (cytosol)
   Genes: SF2218

17. NADH dehydrogenase (ubiquinone-8 & 3 protons) (periplasm) (NADH16pp), EC 1.6.5.3
   NADH [cytosol] + 4 H+ [cytosol] + Ubiquinone-8 [cytosol] -> NAD+ [cytosol] + 3 H+ [periplasm] + Ubiquinol-8 [cytosol]
   Genes: SF2352 and SF2353 and SF2354 and SF2355 and SF2356 and SF2357 and SF2358 and SF2359 and SF2360 and SF2361 and SF2362 and SF2363 and SF2364

18. NADH dehydrogenase (ubiquinone-8 ) (NADH5)
   NADH + H+ + Ubiquinone-8 -> Ubiquinol-8 + NAD+  (cytosol)
   Genes: SF1113

19. NADPH Quinone Reductase (Ubiquinone-8) (NADPHQR2)
   NADPH + H+ + Ubiquinone-8 -> NADP+ + Ubiquinol-8  (cytosol)
   Genes: SF3068

20. NAD transhydrogenase (NADTRHD), EC 1.6.1.1, 1.6.1.2, 1.6.1.3
   NADPH + NAD+ -> NADH + NADP+  (cytosol)
   Genes: SF4044 or (SF1623 and SF1624)

21. Nitrate reductase (Ubiquinol-8) (periplasm) (NO3R1pp)
   Nitrate [cytosol] + 2 H+ [cytosol] + Ubiquinol-8 [cytosol] -> Nitrite [cytosol] + Ubiquinone-8 [cytosol] + H2O [cytosol] + 2 H+ [periplasm]
   Genes: SF1227 and SF1228 and SF1229 and SF1230

22. Nitrite Reductase (NADH) (NTRIR2x), EC 1.7.1.15, 1.7.1.4
   3 NADH + Nitrite + 5 H+ -> 2 H2O + Ammonium + 3 NAD+  (cytosol)
   Genes: SF3384 and SF3385

23. PPK2r
   Diphosphate + ATP <-> Inorganic triphosphate + ADP  (cytosol)
   Genes: SF2545

24. PPKr
   ATP + Phosphate <-> Diphosphate + ADP  (cytosol)
   Genes: SF2545

25. Quinol monooxygenase (Ubiquinol-8) (QMO2)
   Ubiquinol-8 + 2 O2 -> 2 Superoxide anion + 2 H+ + Ubiquinone-8  (cytosol)
   Genes: SF3069

26. Succinate dehydrogenase (irreversible) (SUCDi)
   Succinate + Ubiquinone-8 -> Fumarate + Ubiquinol-8  (cytosol)
   Genes: SF0576 and SF0575 and SF0574 and SF0573

27. NAD(P) transhydrogenase (periplasm) (THD2pp), EC 1.6.1.1
   NADH [cytosol] + 2 H+ [periplasm] + NADP+ [cytosol] -> 2 H+ [cytosol] + NADPH [cytosol] + NAD+ [cytosol]
   Genes: SF1623 and SF1624

28. Thioredoxin reductase (NADPH) (TRDR), EC 1.6.4.5, 1.8.1.9
   H+ + Oxidized thioredoxin + NADPH -> Reduced thioredoxin + NADP+  (cytosol)
   Genes: (SF3854 and SF0847) or (SF0847 and SF2644)

29. Cytochrome oxidase bd (menaquinol-8: 2 protons) (periplasm) (CYTBD2pp)
   Menaquinol 8 [cytosol] + 2 H+ [cytosol] + 0.5 O2 [cytosol] -> Menaquinone 8 [cytosol] + H2O [cytosol] + 2 H+ [periplasm]
   Genes: SF0980 and SF0981

30. Formate Dehydrogenase (menaquinone-8) (periplasm) (FDH5pp)
   Formate [periplasm] + Menaquinone 8 [cytosol] + 2 H+ [cytosol] -> CO2 [periplasm] + Menaquinol 8 [cytosol] + H+ [periplasm]
   Genes: (SF1751 and SF1750 and SF1749) or (SF3968 and SF3969 and SF1751)

31. Dimethyl sulfoxide reductase (Menaquinol 8) (DMSOR1)
   Dimethyl sulfoxide + Menaquinol 8 -> H2O + Dimethyl sulfide + Menaquinone 8  (cytosol)
   Genes: ynfE and ynfF and SF1610 and SF1611

32. Glycerol-3-phosphate dehydrogenase (menaquinone-8) (G3PD6)
   Menaquinone 8 + Glycerol 3-phosphate -> Menaquinol 8 + Dihydroxyacetone phosphate  (cytosol)
   Genes: SF2323 and SF2324 and SF2325

33. Dimethyl sulfoxide reductase (Menaquinol 8) (periplasm) (DMSOR1pp)
   Menaquinol 8 [cytosol] + Dimethyl sulfoxide [periplasm] -> Menaquinone 8 [cytosol] + H2O [periplasm] + Dimethyl sulfide [periplasm]
   Genes: SF1913 and SF1914

34. Hydrogenase (menaquinone8: 2 protons) (periplasm) (HYD2pp)
   Menaquinone 8 [cytosol] + H2 [cytosol] + 2 H+ [cytosol] -> Menaquinol 8 [cytosol] + 2 H+ [periplasm]
   Genes: (SF0973 and SF0974 and SF0975) or (SF3041 and SF3042 and SF3043 and SF3044)

35. Nitrate reductase (Menaquinol-8) (periplasm) (NO3R2pp)
   2 H+ [cytosol] + Menaquinol 8 [cytosol] + Nitrate [cytosol] -> Nitrite [cytosol] + Menaquinone 8 [cytosol] + H2O [cytosol] + 2 H+ [periplasm]
   Genes: SF1227 and SF1228 and SF1229 and SF1230

36. L-LACD3
   Menaquinone 8 + L-Lactate -> Menaquinol 8 + Pyruvate  (cytosol)
   Genes: SF3644 or (SF0260 and SF0259 and SF0258)

37. Quinol monooxygenase (menaquinol 8) (QMO3)
   Menaquinol 8 + 2 O2 -> Menaquinone 8 + 2 Superoxide anion + 2 H+  (cytosol)
   Genes: SF3069

38. NADH dehydrogenase (menaquinone-8 & 0 protons) (NADH10)
   NADH + Menaquinone 8 + H+ -> Menaquinol 8 + NAD+  (cytosol)
   Genes: SF1113

39. Trimethylamine N-oxide reductase (menaquinol 8) (TMAOR1)
   Menaquinol 8 + Trimethylamine N-oxide + H+ -> Menaquinone 8 + trimethylamine + H2O  (cytosol)
   Genes: ynfE and ynfF and SF1610 and SF1611

40. NADH dehydrogenase (menaquinone-8 & 3 protons) (periplasm) (NADH17pp), EC 1.6.5.3
   Menaquinone 8 [cytosol] + NADH [cytosol] + 4 H+ [cytosol] -> NAD+ [cytosol] + Menaquinol 8 [cytosol] + 3 H+ [periplasm]
   Genes: SF2352 and SF2353 and SF2354 and SF2355 and SF2356 and SF2357 and SF2358 and SF2359 and SF2360 and SF2361 and SF2362 and SF2363 and SF2364

41. Trimethylamine N-oxide reductase (menaquinol 8) (periplasm) (TMAOR1pp)
   Menaquinol 8 [cytosol] + H+ [periplasm] + Trimethylamine N-oxide [periplasm] -> Menaquinone 8 [cytosol] + H2O [periplasm] + trimethylamine [periplasm]
   Genes: (SF1913 and SF1914))

42. NADPH Quinone Reductase (Menaquinone-8) (NADPHQR3)
   Menaquinone 8 + NADPH + H+ -> Menaquinol 8 + NADP+  (cytosol)
   Genes: SF3068

43. Dimethyl sulfoxide reductase (Demethylmenaquinol 8) (periplasm) (DMSOR2pp)
   2-Demethylmenaquinol 8 [cytosol] + Dimethyl sulfoxide [periplasm] -> H2O [periplasm] + 2-Demethylmenaquinone 8 [cytosol] + Dimethyl sulfide [periplasm]
   Genes: SF1913 and SF1914

44. Glycerol-3-phosphate dehydrogenase (demethylmenaquinone-8) (G3PD7), EC 1.1.99.5
   Glycerol 3-phosphate + 2-Demethylmenaquinone 8 -> Dihydroxyacetone phosphate + 2-Demethylmenaquinol 8  (cytosol)
   Genes: SF2323 and SF2324 and SF2325

45. Trimethylamine N-oxide reductase (demethylmenaquinol 8) (periplasm) (TMAOR2pp)
   2-Demethylmenaquinol 8 [cytosol] + Trimethylamine N-oxide [periplasm] + H+ [periplasm] -> H2O [periplasm] + 2-Demethylmenaquinone 8 [cytosol] + trimethylamine [periplasm]
   Genes: (SF1913 and SF1914))

46. Hydrogenase (Demethylmenaquinone-8: 2 protons) (periplasm) (HYD3pp), EC 1.18.99.1
   2-Demethylmenaquinone 8 [cytosol] + H2 [cytosol] + 2 H+ [cytosol] -> 2-Demethylmenaquinol 8 [cytosol] + 2 H+ [periplasm]
   Genes: (SF0973 and SF0974 and SF0975) or (SF3041 and SF3042 and SF3043 and SF3044)

47. NADH dehydrogenase (demethylmenaquinone-8 & 3 protons) (periplasm) (NADH18pp), EC 1.6.5.3
   NADH [cytosol] + 2-Demethylmenaquinone 8 [cytosol] + 4 H+ [cytosol] -> 2-Demethylmenaquinol 8 [cytosol] + NAD+ [cytosol] + 3 H+ [periplasm]
   Genes: SF2352 and SF2353 and SF2354 and SF2355 and SF2356 and SF2357 and SF2358 and SF2359 and SF2360 and SF2361 and SF2362 and SF2363 and SF2364

48. NADH dehydrogenase (demethylmenaquinone-8 & 0 protons) (NADH9)
   NADH + 2-Demethylmenaquinone 8 + H+ -> 2-Demethylmenaquinol 8 + NAD+  (cytosol)
   Genes: SF1113

49. NADPH Quinone Reductase (2-Demethylmenaquinone-8) (NADPHQR4)
   NADPH + 2-Demethylmenaquinone 8 + H+ -> 2-Demethylmenaquinol 8 + NADP+  (cytosol)
   Genes: SF3068